A KEGG organism pathway
Organism: Nelumbo nucifera (sacred lotus) (Eukaryotes > Plants > Eudicots > Lotus family) (part 5 of 6)
The steps and any description are KEGG's general ones. This genome's genes are matched to them by orthology.

[Further reactions]
* Links 1,2-Diacyl-sn-glycerol and Sulfoquinovosyldiacylglycerol. UDP-6-sulfoquinovose + 1,2-Diacyl-sn-glycerol <=> Sulfoquinovosyldiacylglycerol + UDP (R06867). Catalysed by sulfoquinovosyltransferase: SQD2 (104596978).
* Phosphatidylcholine <=> (9Z,12Z,15Z)-Octadecatrienoic acid. Phosphatidylcholine + H2O <=> 1-Acyl-sn-glycero-3-phosphocholine + (9Z,12Z,15Z)-Octadecatrienoic acid (R07859, EC 3.1.1.4). Catalysed by secretory phospholipase A2: 104601566, 104601567; TAG lipase / steryl ester hydrolase / phospholipase A2 / LPA acyltransferase: 104608865, 104612009.
* Phosphatidylcholine <=> (9Z,12Z,15Z)-Octadecatrienoic acid. Phosphatidylcholine + H2O <=> 2-Acyl-sn-glycero-3-phosphocholine + (9Z,12Z,15Z)-Octadecatrienoic acid (R07860, EC 3.1.1.32). Catalysed by phospholipase A1: 104598692, 104610502; phospholipase A1: 104610980.
* Phosphatidylethanolamine <=> 1,2-Diacyl-sn-glycerol. Phosphatidylethanolamine + H2O <=> 1,2-Diacyl-sn-glycerol + Ethanolamine phosphate (R02052, EC 3.1.4.3). Catalysed by phospholipase C: 104585628, 104585630, 104591750, NPC1, 104598241, 104606085, 104608763, 104608764, 104611342.
* Phosphatidyl-N-methylethanolamine <=> Phosphatidyl-N-dimethylethanolamine. S-Adenosyl-L-methionine + Phosphatidyl-N-methylethanolamine <=> S-Adenosyl-L-homocysteine + Phosphatidyl-N-dimethylethanolamine (R03424, EC 2.1.1.71). Catalysed by phosphatidyl-N-methylethanolamine N-methyltransferase: PLMT (104610753).
* Phosphatidyl-N-dimethylethanolamine <=> Phosphatidylcholine. S-Adenosyl-L-methionine + Phosphatidyl-N-dimethylethanolamine <=> S-Adenosyl-L-homocysteine + Phosphatidylcholine (R01320, EC 2.1.1.71). Catalysed by phosphatidyl-N-methylethanolamine N-methyltransferase: PLMT.
* Phosphatidylethanolamine <=> 1,2-Diacyl-sn-glycerol. CDP-ethanolamine + 1,2-Diacyl-sn-glycerol <=> CMP + Phosphatidylethanolamine (R02057, EC 2.7.8.1). Catalysed by ethanolaminephosphotransferase: 104597807, 104600556.
* Phosphatidylserine <=> Phosphatidylethanolamine. Phosphatidylethanolamine + L-Serine <=> Phosphatidylserine + Ethanolamine (R07376, EC 2.7.8.29). Catalysed by phosphatidylserine synthase 2: PSS1 (104613331).
* ADP <=> ATP. ATP + NDP <=> ADP + Nucleoside triphosphate (R00331, EC 2.7.4.6). Catalysed by nucleoside-diphosphate kinase: 104591622, 104604801, 104610523.
* L-Ornithine <=> L-Glutamate 5-semialdehyde. L-Ornithine + 2-Oxoglutarate <=> L-Glutamate 5-semialdehyde + L-Glutamate (R00667, EC 2.6.1.13). Catalysed by ornithine--oxo-acid transaminase: DELTA-OAT (104588772).
* L-Glutamate 5-semialdehyde <=> L-Glutamyl 5-phosphate. L-Glutamate 5-semialdehyde + Orthophosphate + NADP+ <=> L-Glutamyl 5-phosphate + NADPH + H+ (R03313, EC 1.2.1.41). Catalysed by delta-1-pyrroline-5-carboxylate synthetase: 104601951.
* N-Acetyl-L-glutamate 5-semialdehyde <=> N-Acetyl-L-glutamate 5-phosphate. N-Acetyl-L-glutamate 5-semialdehyde + Orthophosphate + NADP+ <=> N-Acetyl-L-glutamate 5-phosphate + NADPH + H+ (R03443, EC 1.2.1.38). Catalysed by N-acetyl-gamma-glutamyl-phosphate reductase: 104608189.
* L-Ornithine <=> Putrescine. L-Ornithine <=> Putrescine + CO2 (R00670, EC 4.1.1.17). Catalysed by ornithine decarboxylase: 104588710, 104588735, 104596855, 104603680.
* N-Methylputrescine <=> 1-Methylpyrrolinium. N-Methylputrescine + Oxygen + H+ <=> 1-Methylpyrrolinium + Hydrogen peroxide + Ammonia (R04027, EC 1.4.3.21). Catalysed by primary-amine oxidase: 104591482, 104593101, 104596514, 104602256, 104611496.
* S-Adenosylmethioninamine + Putrescine <=> Spermidine. S-Adenosylmethioninamine + Putrescine <=> 5'-Methylthioadenosine + Spermidine (R01920, EC 2.5.1.16). Catalysed by spermidine synthase: 104593236, SPDS3 (104600373), 104607898.
* sn-Glycerol 3-phosphate <=> Glycerone phosphate. sn-Glycerol 3-phosphate + NAD+ <=> Glycerone phosphate + NADH + H+ (R00842, EC 1.1.1.8). Catalysed by glycerol-3-phosphate dehydrogenase (NAD+): GLY1 (104594475), GPDHC1 (104606266), 104613445.
* sn-Glycerol 3-phosphate <=> Glycerone phosphate. sn-Glycerol 3-phosphate + FAD <=> Glycerone phosphate + FADH2 (R00848, EC 1.1.5.3). Catalysed by glycerol-3-phosphate dehydrogenase: 104586329, 104604515.
* sn-Glycerol 3-phosphate <=> 1-Acyl-sn-glycerol 3-phosphate. sn-Glycerol 3-phosphate + Acyl-CoA <=> 1-Acyl-sn-glycerol 3-phosphate + CoA (R00851, EC 2.3.1.15). Catalysed by glycerol-3-phosphate O-acyltransferase 3/4: 104585685, 104604905; glycerol-3-phosphate acyltransferase: 104587673, 104596036, 104596037, 104596970, 104597144, 104598728, 104598729, 104598730, 104599031, 104601066, 104601228, 104605026, 104610618, 104610790.
* sn-Glycerol 3-phosphate <=> 2-Acyl-sn-glycerol 3-phosphate. sn-Glycerol 3-phosphate + Acyl-CoA <=> 2-Acyl-sn-glycerol 3-phosphate + CoA (R06872, EC 2.3.1.198). Catalysed by glycerol-3-phosphate acyltransferase: 104587673, 104596036, 104596037, 104596970, 104597144, 104598728, 104598729, 104598730, 104599031, 104601066, 104601228, 104605026, 104610618, 104610790.
* D-Ribulose 5-phosphate <=> D-Xylulose 5-phosphate (R01529, EC 5.1.3.1). Catalysed by ribulose-phosphate 3-epimerase: 104591689, 104598063, 104598078.
* 4-Hydroxy-3-polyprenylbenzoate <=> 3,4-Dihydroxy-5-polyprenylbenzoate. 4-Hydroxy-3-polyprenylbenzoate + 2 Reduced [2Fe-2S] ferredoxin + Oxygen + 2 H+ <=> 3,4-Dihydroxy-5-polyprenylbenzoate + 2 Oxidized [2Fe-2S] ferredoxin + H2O (R08770, EC 1.14.15.45). Catalysed by 4-hydroxy-3-polyprenylbenzoate 5-hydroxylase / 2-methoxy-6-polyprenylphenol 4-hydroxylase: 104609186.
* 3,4-Dihydroxy-5-polyprenylbenzoate <=> 3-Methoxy-4-hydroxy-5-polyprenylbenzoate. 3,4-Dihydroxy-5-polyprenylbenzoate + S-Adenosyl-L-methionine <=> 3-Methoxy-4-hydroxy-5-polyprenylbenzoate + S-Adenosyl-L-homocysteine (R08771, EC 2.1.1.114). Catalysed by polyprenyldihydroxybenzoate methyltransferase / 3-demethylubiquinol 3-O-methyltransferase: COQ3 (104609002).
* 3-Methoxy-4-hydroxy-5-polyprenylbenzoate <=> 2-Polyprenyl-6-methoxyphenol. 3-Methoxy-4-hydroxy-5-polyprenylbenzoate <=> 2-Polyprenyl-6-methoxyphenol + CO2 (R08772, EC 4.1.1.130). Catalysed by 4-hydroxy-3-methoxy-5-polyprenylbenzoate decarboxylase: 104596691, 104606978.
* 2-Polyprenyl-6-methoxyphenol <=> 2-Polyprenyl-6-methoxy-1,4-benzoquinone. 2-Polyprenyl-6-methoxyphenol + Oxygen <=> 2-Polyprenyl-6-methoxy-1,4-benzoquinone + H2O (R08773, EC 1.14.13.-). Catalysed by 4-hydroxy-3-polyprenylbenzoate 5-hydroxylase / 2-methoxy-6-polyprenylphenol 4-hydroxylase: 104609186.
* 2-Polyprenyl-6-methoxy-1,4-benzoquinone <=> 2-Polyprenyl-3-methyl-6-methoxy-1,4-benzoquinone. 2-Polyprenyl-6-methoxy-1,4-benzoquinone + S-Adenosyl-L-methionine <=> 2-Polyprenyl-3-methyl-6-methoxy-1,4-benzoquinone + S-Adenosyl-L-homocysteine (R08774). Catalysed by 2-methoxy-6-polyprenyl-1,4-benzoquinol methylase: 104591634, 104606110.
* 2-Polyprenyl-3-methyl-5-hydroxy-6-methoxy-1,4-benzoquinone <=> Ubiquinone. 2-Polyprenyl-3-methyl-5-hydroxy-6-methoxy-1,4-benzoquinone + S-Adenosyl-L-methionine <=> Ubiquinone + S-Adenosyl-L-homocysteine (R08781, EC 2.1.1.64). Catalysed by polyprenyldihydroxybenzoate methyltransferase / 3-demethylubiquinol 3-O-methyltransferase: COQ3.
* D-Fructose 6-phosphate <=> D-Fructose 1,6-bisphosphate. ATP + D-Fructose 6-phosphate <=> ADP + D-Fructose 1,6-bisphosphate (R00756, EC 2.7.1.11). Catalysed by 6-phosphofructokinase 1: 104588249, PFK2 (104589818), 104597444, 104598147, PFK5 (104603904), 104604460, 104610484.
* D-Fructose 1,6-bisphosphate <=> Glycerone phosphate + D-Glyceraldehyde 3-phosphate (R01068, EC 4.1.2.13). Catalysed by fructose-bisphosphate aldolase, class I: FBA4 (104587765), 104589811, 104592611, 104594310, 104602041, 104607517, 104612484, PDE345 (104613328).
* D-Glyceraldehyde 3-phosphate <=> Glycerone phosphate (R01015, EC 5.3.1.1). Catalysed by triosephosphate isomerase (TIM): TPI (104597191), 104602457, 104605197, 104605564.
* D-Glyceraldehyde 3-phosphate <=> 3-Phospho-D-glyceroyl phosphate. D-Glyceraldehyde 3-phosphate + Orthophosphate + NAD+ <=> 3-Phospho-D-glyceroyl phosphate + NADH + H+ (R01061, EC 1.2.1.12). Catalysed by glyceraldehyde 3-phosphate dehydrogenase (phosphorylating): 104586725, 104591636, 104591639, 104611012.
* D-Glyceraldehyde 3-phosphate + D-Fructose 6-phosphate <=> D-Erythrose 4-phosphate + D-Xylulose 5-phosphate. D-Fructose 6-phosphate + D-Glyceraldehyde 3-phosphate <=> D-Erythrose 4-phosphate + D-Xylulose 5-phosphate (R01067, EC 2.2.1.1). Catalysed by transketolase: 104602251, 104611478.
* D-Glyceraldehyde 3-phosphate + Sedoheptulose 7-phosphate <=> D-Xylulose 5-phosphate + D-Ribose 5-phosphate. Sedoheptulose 7-phosphate + D-Glyceraldehyde 3-phosphate <=> D-Ribose 5-phosphate + D-Xylulose 5-phosphate (R01641, EC 2.2.1.1). Catalysed by transketolase: 104602251, 104611478.
* D-Ribose 5-phosphate <=> 5-Phospho-alpha-D-ribose 1-diphosphate. ATP + D-Ribose 5-phosphate <=> AMP + 5-Phospho-alpha-D-ribose 1-diphosphate (R01049, EC 2.7.6.1). Catalysed by ribose-phosphate pyrophosphokinase: 104606444, 104610402.
* D-Ribose 5-phosphate <=> D-Ribulose 5-phosphate (R01056, EC 5.3.1.6). Catalysed by ribose 5-phosphate isomerase A: RPI2 (104587753), 104590004, 104595031, 104596071, EMB3119 (104596605).
* D-Glyceraldehyde 3-phosphate + Sedoheptulose 7-phosphate <=> D-Erythrose 4-phosphate + D-Fructose 6-phosphate. Sedoheptulose 7-phosphate + D-Glyceraldehyde 3-phosphate <=> D-Erythrose 4-phosphate + D-Fructose 6-phosphate (R08575, EC 2.2.1.2). Catalysed by transaldolase: TRA2 (104592737), 104598575.
* D-Fructose 6-phosphate <=> D-Fructose 1,6-bisphosphate. D-Fructose 1,6-bisphosphate + H2O <=> D-Fructose 6-phosphate + Orthophosphate (R00762, EC 3.1.3.11). Catalysed by fructose-1,6-bisphosphatase I: 104595502, 104597042, FBP (104599883), 104601169.
* D-Fructose 6-phosphate <=> D-Fructose 1,6-bisphosphate. Diphosphate + D-Fructose 6-phosphate <=> Orthophosphate + D-Fructose 1,6-bisphosphate (R00764, EC 2.7.1.90). Catalysed by diphosphate-dependent phosphofructokinase: 104588051, 104594094, 104603836, 104606877, 104610420.
* 2-Oxoadipate <=> Glutaryl-CoA. 2-Oxoadipate + CoA + NAD+ <=> Glutaryl-CoA + CO2 + NADH + H+ (R01933, EC 1.2.1.-). Catalysed by dihydrolipoyl dehydrogenase: 104593915, 104593916, 104598802, 104605099; 2-oxoglutarate dehydrogenase E2 component (dihydrolipoamide succinyltransferase): 104588306, 104596619, 104598431.
* L-2-Aminoadipate <=> L-2-Aminoadipate 6-semialdehyde. L-2-Aminoadipate 6-semialdehyde + NAD+ + H2O <=> L-2-Aminoadipate + NADH + H+ (R03102, EC 1.2.1.31). Catalysed by aldehyde dehydrogenase family 7 member A1: ALDH7B4.
* L-2-Aminoadipate <=> L-2-Aminoadipate 6-semialdehyde. L-2-Aminoadipate 6-semialdehyde + NADP+ + H2O <=> L-2-Aminoadipate + NADPH + H+ (R03103, EC 1.2.1.31). Catalysed by aldehyde dehydrogenase family 7 member A1: ALDH7B4.
* Indole <=> L-Tryptophan. L-Serine + Indole <=> L-Tryptophan + H2O (R00674, EC 4.2.1.20). Catalysed by tryptophan synthase alpha chain: 104589645, 104609565; tryptophan synthase beta chain: 104600965, 104610958; tryptophan synthase beta chain: TSBTYPE2.
* S-Adenosyl-L-methionine <=> S-Adenosylmethioninamine. S-Adenosyl-L-methionine + H+ <=> S-Adenosylmethioninamine + CO2 (R00178, EC 4.1.1.50). Catalysed by S-adenosylmethionine decarboxylase: 104596389, 104597810, 104600521, 104605387, 104612303, BUD2 (104613135).
* Gibberellin A9 <=> Gibberellin A51. Gibberellin A9 + 2-Oxoglutarate + Oxygen <=> Gibberellin A51 + Succinate + CO2 (R06337, EC 1.14.11.13). Catalysed by gibberellin 2beta-dioxygenase: 104585673, 104594921, 104595000, 104604990, 104607060, 104610036, 104611218, 104613494.
* Gibberellin A51 <=> Gibberellin A51-catabolite (R06343, EC 1.14.11.13). Catalysed by gibberellin 2beta-dioxygenase: 104585673, 104594921, 104595000, 104604990, 104607060, 104610036, 104611218, 104613494.
* L-Arginine <=> Urea + L-Ornithine. L-Arginine + H2O <=> L-Ornithine + Urea (R00551, EC 3.5.3.1). Catalysed by arginase: 104602265.
* L-Arginine <=> Agmatine. L-Arginine <=> Agmatine + CO2 (R00566, EC 4.1.1.19). Catalysed by arginine decarboxylase: 104602046, 104607502.
* Agmatine <=> N-Carbamoylputrescine. Agmatine + H2O <=> N-Carbamoylputrescine + Ammonia (R01416, EC 3.5.3.12). Catalysed by agmatine deiminase: EMB1873 (104597818).
* Isocitrate <=> 2-Oxoglutarate. Isocitrate + NAD+ <=> 2-Oxoglutarate + CO2 + NADH + H+ (R00709, EC 1.1.1.41). Catalysed by isocitrate dehydrogenase (NAD+): 104593346, 104599192, 104599244, 104601278, 104603177.
* Isocitrate <=> Oxalosuccinate. Isocitrate + NADP+ <=> Oxalosuccinate + NADPH + H+ (R01899, EC 1.1.1.42). Catalysed by isocitrate dehydrogenase: 104591424, 104599821.
* Oxalosuccinate <=> 2-Oxoglutarate. Oxalosuccinate <=> 2-Oxoglutarate + CO2 (R00268, EC 1.1.1.42). Catalysed by isocitrate dehydrogenase: 104591424, 104599821.
* (S)-Malate <=> Fumarate. (S)-Malate <=> Fumarate + H2O (R01082, EC 4.2.1.2). Catalysed by fumarate hydratase, class II: 104589001, 104598878.
* D-Glucose 1-phosphate <=> ADP-glucose. ADP-glucose + H2O <=> AMP + D-Glucose 1-phosphate (R00951, EC 3.6.1.21). Catalysed by ADP-sugar diphosphatase: NUDX14 (104590946).
* D-Glucose 1-phosphate <=> alpha-D-Glucose 6-phosphate (R00959, EC 5.4.2.2). Catalysed by phosphoglucomutase: 104596231, 104603722, 104607342, 104608353.
* alpha-D-Glucose 6-phosphate <=> beta-D-Glucose 6-phosphate (R02739, EC 5.1.3.15, 5.3.1.9). Catalysed by glucose-6-phosphate 1-epimerase: 104590463, 104591499, 104593081, 104593418, 104600300, 104601840; glucose-6-phosphate isomerase: 104595713, 104601885, 104603808, 104608602.
* beta-D-Glucose 6-phosphate <=> D-Glucono-1,5-lactone 6-phosphate. beta-D-Glucose 6-phosphate + NADP+ <=> D-Glucono-1,5-lactone 6-phosphate + NADPH + H+ (R02736, EC 1.1.1.363, 1.1.1.49). Catalysed by glucose-6-phosphate 1-dehydrogenase: 104591632, 104592835, 104592969, G6PD1 (104606613), G6PD4 (104611234).
* D-Glucono-1,5-lactone 6-phosphate <=> 6-Phospho-D-gluconate. D-Glucono-1,5-lactone 6-phosphate + H2O <=> 6-Phospho-D-gluconate (R02035, EC 3.1.1.31). Catalysed by 6-phosphogluconolactonase: 104593440, 104597905, 104599589, 104604686, 104605808, 104609858.
* 6-Phospho-D-gluconate <=> D-Ribulose 5-phosphate. 6-Phospho-D-gluconate + NADP+ <=> D-Ribulose 5-phosphate + CO2 + NADPH + H+ (R01528, EC 1.1.1.44). Catalysed by 6-phosphogluconate dehydrogenase: 104597825, 104600406, 104600620, 104609360.
* 6-Phospho-D-gluconate <=> D-Ribulose 5-phosphate. 6-Phospho-D-gluconate + NAD+ <=> D-Ribulose 5-phosphate + CO2 + NADH + H+ (R10221, EC 1.1.1.343). Catalysed by 6-phosphogluconate dehydrogenase: 104597825, 104600406, 104600620, 104609360.
* beta-D-Glucose 6-phosphate <=> D-Glucono-1,5-lactone 6-phosphate. beta-D-Glucose 6-phosphate + NAD+ <=> D-Glucono-1,5-lactone 6-phosphate + NADH + H+ (R10907, EC 1.1.1.363). Catalysed by glucose-6-phosphate 1-dehydrogenase: 104591632, 104592835, 104592969, G6PD1, G6PD4.
* alpha-D-Glucose 6-phosphate <=> beta-D-Fructose 6-phosphate (R02740, EC 5.3.1.9). Catalysed by glucose-6-phosphate isomerase: 104595713, 104601885, 104603808, 104608602.
* alpha-D-Glucose 6-phosphate <=> D-Fructose 6-phosphate (R13199, EC 5.3.1.9). Catalysed by glucose-6-phosphate isomerase: 104595713, 104601885, 104603808, 104608602.
* D-Glucose 1-phosphate <=> D-Glucose 6-phosphate (R08639, EC 5.4.2.2). Catalysed by phosphoglucomutase: 104596231, 104603722, 104607342, 104608353.
* D-Glucose 6-phosphate <=> D-Glucose. ATP + D-Glucose <=> ADP + D-Glucose 6-phosphate (R00299, EC 2.7.1.1). Catalysed by hexokinase: 104589874, HXK2 (104592043), 104604479, HXK3 (104605346), HKL3 (104607580), 104608892, 104608947.
* D-Gluconic acid <=> 6-Phospho-D-gluconate. ATP + D-Gluconic acid <=> ADP + 6-Phospho-D-gluconate (R01737, EC 2.7.1.12). Catalysed by gluconokinase: 104596313, 104612856.
* D-Glucose 6-phosphate <=> D-Fructose 6-phosphate (R00771, EC 5.3.1.9). Catalysed by glucose-6-phosphate isomerase: 104595713, 104601885, 104603808, 104608602.
* D-Glucose 6-phosphate <=> 1D-myo-Inositol 3-phosphate (R07324, EC 5.5.1.4). Catalysed by myo-inositol-1-phosphate synthase: 104600092, 104605929.
* 1D-myo-Inositol 3-phosphate <=> myo-Inositol. 1D-myo-Inositol 3-phosphate + H2O <=> myo-Inositol + Orthophosphate (R01187, EC 3.1.3.25). Catalysed by myo-inositol-1(or 4)-monophosphatase: IMPL1 (104610977); inositol-phosphate phosphatase / L-galactose 1-phosphate phosphatase: 104594191, 104602512, VTC4; inositol-phosphate phosphatase / L-galactose 1-phosphate phosphatase / histidinol-phosphatase: IMPL2.
* 1D-myo-Inositol 3-phosphate <=> myo-Inositol. ATP + myo-Inositol <=> ADP + 1D-myo-Inositol 3-phosphate (R07279, EC 2.7.1.64). Catalysed by 1D-myo-inositol 3-kinase: MIK (104595032), 104601267.
* Starch <=> D-Glucose 1-phosphate. Starch + Orthophosphate <=> Amylose + D-Glucose 1-phosphate (R02111, EC 2.4.1.1). Catalysed by glycogen phosphorylase: 104589098, PHS2 (104597014), 104597988, 104608246; 4-alpha-glucanotransferase: 104589296, DPE2 (104593644), 104600019.
* Starch <=> Maltose + Dextrin. Starch <=> Dextrin + Maltose (R02112, EC 3.2.1.1, 3.2.1.2). Catalysed by alpha-amylase: 104586740, 104596849, 104598963, AMY2 (104603695); beta-amylase: 104586384, 104590180, 104596060, 104602103, 104602716, 104604929, CT-BMY (104609848), BMY2 (104610318).
* Maltodextrin <=> Maltose. Maltodextrin + H2O <=> Maltose (R11262, EC 3.2.1.1, 3.2.1.2). Catalysed by alpha-amylase: 104586740, 104596849, 104598963, AMY2; beta-amylase: 104586384, 104590180, 104596060, 104602103, 104602716, 104604929, CT-BMY, BMY2.
* alpha,alpha-Trehalose <=> D-Glucose. alpha,alpha-Trehalose + H2O <=> 2 D-Glucose (R00010, EC 3.2.1.28). Catalysed by alpha,alpha-trehalase: TRE1 (104604736).
* Naringenin <=> Eriodictyol. Naringenin + [Reduced NADPH---hemoprotein reductase] + Oxygen <=> Eriodictyol + [Oxidized NADPH---hemoprotein reductase] + H2O (R02442, EC 1.14.14.81, 1.14.14.82). Catalysed by flavonoid 3'-monooxygenase: 104597960, 104598992; flavonoid 3',5'-hydroxylase: 104590491, 104590495.
* Eriodictyol <=> Taxifolin. Eriodictyol + 2-Oxoglutarate + Oxygen <=> Taxifolin + Succinate + CO2 (R03640, EC 1.14.11.9). Catalysed by naringenin 3-dioxygenase: 104587834, 104588723, 104605233, 104605566.
* Taxifolin <=> Quercetin. Taxifolin + 2-Oxoglutarate + Oxygen <=> Quercetin + Succinate + CO2 + H2O (R02160, EC 1.14.20.6). Catalysed by flavonol synthase: 104596714, 104608517, 104609672, 104609673.
* Isoquercitrin <=> Quercetin 3-O-beta-D-glucosyl-(1->2)-beta-D-glucoside. Isoquercitrin + UDP-glucose <=> Quercetin 3-O-beta-D-glucosyl-(1->2)-beta-D-glucoside + UDP (R06812, EC 2.4.1.239). Catalysed by flavonol-3-O-glucoside/galactoside glucosyltransferase: 104589101, 104599616, 104600902, 104612163.
* Quercetin <=> Myricetin. Quercetin + [Reduced NADPH---hemoprotein reductase] + Oxygen <=> Myricetin + [Oxidized NADPH---hemoprotein reductase] + H2O (R10258, EC 1.14.14.81). Catalysed by flavonoid 3',5'-hydroxylase: 104590491, 104590495.
* Myricetin <=> Laricitrin. Myricetin + S-Adenosyl-L-methionine <=> Laricitrin + S-Adenosyl-L-homocysteine (R06815, EC 2.1.1.267). Catalysed by flavonoid O-methyltransferase: 104593275.
* Laricitrin <=> Syringetin. Laricitrin + S-Adenosyl-L-methionine <=> Syringetin + S-Adenosyl-L-homocysteine (R06816, EC 2.1.1.267). Catalysed by flavonoid O-methyltransferase: 104593275.
* Taxifolin <=> Dihydromyricetin. Taxifolin + [Reduced NADPH---hemoprotein reductase] + Oxygen <=> Dihydromyricetin + [Oxidized NADPH---hemoprotein reductase] + H2O (R03639, EC 1.14.14.81). Catalysed by flavonoid 3',5'-hydroxylase: 104590491, 104590495.
* Dihydromyricetin <=> Myricetin. Dihydromyricetin + 2-Oxoglutarate + Oxygen <=> Myricetin + Succinate + CO2 + H2O (R06539, EC 1.14.20.6). Catalysed by flavonol synthase: 104596714, 104608517, 104609672, 104609673.
* Eriodictyol <=> Pentahydroxyflavanone. Eriodictyol + [Reduced NADPH---hemoprotein reductase] + Oxygen <=> Pentahydroxyflavanone + [Oxidized NADPH---hemoprotein reductase] + H2O (R04902, EC 1.14.14.81). Catalysed by flavonoid 3',5'-hydroxylase: 104590491, 104590495.
* Pentahydroxyflavanone <=> Dihydromyricetin. Pentahydroxyflavanone + 2-Oxoglutarate + Oxygen <=> Dihydromyricetin + Succinate + CO2 (R05039, EC 1.14.11.9). Catalysed by naringenin 3-dioxygenase: 104587834, 104588723, 104605233, 104605566.
* Apigenin <=> Luteolin. Apigenin + [Reduced NADPH---hemoprotein reductase] + Oxygen <=> Luteolin + [Oxidized NADPH---hemoprotein reductase] + H2O (R06537, EC 1.14.14.81, 1.14.14.82). Catalysed by flavonoid 3'-monooxygenase: 104597960, 104598992; flavonoid 3',5'-hydroxylase: 104590491, 104590495.
* Succinate <=> Succinyl-CoA. GTP + Succinate + CoA <=> GDP + Orthophosphate + Succinyl-CoA (R00432, EC 6.2.1.4). Catalysed by succinyl-CoA synthetase alpha subunit: 104586082; succinyl-CoA synthetase beta subunit: 104600926, 104602835.
* Succinate <=> Succinyl-CoA. ITP + Succinate + CoA <=> IDP + Orthophosphate + Succinyl-CoA (R00727, EC 6.2.1.4). Catalysed by succinyl-CoA synthetase alpha subunit: 104586082; succinyl-CoA synthetase beta subunit: 104600926, 104602835.
* Succinate <=> Fumarate. Quinone + Succinate <=> Hydroquinone + Fumarate (R02164, EC 1.3.5.1). Catalysed by succinate dehydrogenase (ubiquinone) flavoprotein subunit: 104595705, 104601877; succinate dehydrogenase (ubiquinone) iron-sulfur subunit: 104607007; succinate dehydrogenase (ubiquinone) cytochrome b560 subunit: sdh3b (28482651), sdh3a (28482709); succinate dehydrogenase (ubiquinone) subunit 4: sdh4 (28482693).
* O-Phospho-L-homoserine <=> L-Cystathionine. O-Phospho-L-homoserine + L-Cysteine <=> L-Cystathionine + Orthophosphate (R13363, EC 2.5.1.160). Catalysed by plant cystathionine gamma-synthase: MTO1 (104598107).
* L-Threonine <=> Glycine. L-Threonine <=> Glycine + Acetaldehyde (R00751, EC 4.1.2.48). Catalysed by threonine aldolase: 104589995, 104600884.
* L-Threonine <=> 2-Oxobutanoate. L-Threonine <=> 2-Oxobutanoate + Ammonia (R00996, EC 4.3.1.19). Catalysed by threonine dehydratase: OMR1.
* Abscisate <=> 8'-Hydroxyabscisate. Abscisate + [Reduced NADPH---hemoprotein reductase] + Oxygen <=> 8'-Hydroxyabscisate + [Oxidized NADPH---hemoprotein reductase] + H2O (R07202, EC 1.14.14.137). Catalysed by (+)-abscisic acid 8'-hydroxylase: 104597161, 104601056, 104601783, 104604090, CYP707A4 (104606421), 104610297.
* dTDP-L-rhamnose <=> dTDP-4-oxo-6-deoxy-D-glucose. dTDP-L-rhamnose + NADP+ <=> dTDP-4-oxo-6-deoxy-D-glucose + NADPH + H+ (R08935, EC 1.1.1.-). Catalysed by 3,5-epimerase/4-reductase: 104596207, 104608336.
* (6E)-8-Hydroxygeraniol <=> (6E)-8-Oxogeranial. (6E)-8-Hydroxygeraniol + 2 NADP+ <=> (6E)-8-Oxogeranial + 2 NADPH + 2 H+ (R08499, EC 1.1.1.324). Catalysed by 8-hydroxygeraniol dehydrogenase: 104588464.
* Geranyl diphosphate <=> all-trans-Nonaprenyl diphosphate. Geranyl diphosphate + 7 Isopentenyl diphosphate <=> all-trans-Nonaprenyl diphosphate + 7 Diphosphate (R09250, EC 2.5.1.84). Catalysed by all-trans-nonaprenyl-diphosphate synthase: 104585964, 104610500.
* delta-Carotene <=> epsilon-Carotene (R07840, EC 5.5.1.18). Catalysed by lycopene epsilon-cyclase: LUT2.
* beta-Carotene <=> 9-cis-beta-Carotene (R10282, EC 5.2.1.14). Catalysed by beta-carotene isomerase: D27 (104609586).
* 9-cis-beta-Carotene <=> 9-cis-10'-Apo-beta-carotenal. 9-cis-beta-Carotene + Oxygen <=> 9-cis-10'-Apo-beta-carotenal + beta-Ionone (R10557, EC 1.13.11.68). Catalysed by 9-cis-beta-carotene 9',10'-cleaving dioxygenase: CCD7 (104602439).
* 9-cis-10'-Apo-beta-carotenal <=> Carlactone. 9-cis-10'-Apo-beta-carotenal + 2 Oxygen <=> Carlactone + (2E,4E,6E)-7-Hydroxy-4-methylhepta-2,4,6-trienal (R10558, EC 1.13.11.69). Catalysed by carlactone synthase / all-trans-10'-apo-beta-carotenal 13,14-cleaving dioxygenase: CCD8 (104592092).
* Links Echinenone and 3'-Hydroxyechinenone. Echinenone + 2 Reduced ferredoxin + H+ + Oxygen <=> 3'-Hydroxyechinenone + 2 Oxidized ferredoxin + H2O (R07561, EC 1.14.15.24). Catalysed by beta-carotene 3-hydroxylase: 104595976.
* Links 3'-Hydroxyechinenone and Adonixanthin. 3'-Hydroxyechinenone + 2 Reduced ferredoxin + H+ + Oxygen <=> Adonixanthin + 2 Oxidized ferredoxin + H2O (R07569, EC 1.14.15.24). Catalysed by beta-carotene 3-hydroxylase: 104595976.
* Echinenone <=> 3-Hydroxyechinenone. Echinenone + 2 Reduced ferredoxin + H+ + Oxygen <=> 3-Hydroxyechinenone + 2 Oxidized ferredoxin + H2O (R07562, EC 1.14.15.24). Catalysed by beta-carotene 3-hydroxylase: 104595976.
* 3-Hydroxyechinenone <=> Adonixanthin. 3-Hydroxyechinenone + 2 Reduced ferredoxin + H+ + Oxygen <=> Adonixanthin + 2 Oxidized ferredoxin + H2O (R07570, EC 1.14.15.24). Catalysed by beta-carotene 3-hydroxylase: 104595976.
* Violaxanthin <=> Capsorubin (R07320, EC 5.3.99.8). Catalysed by capsanthin/capsorubin synthase: 104607627.
* Antheraxanthin <=> Capsanthin (R07321, EC 5.3.99.8). Catalysed by capsanthin/capsorubin synthase: 104607627.
* Dihydrokaempferol <=> Taxifolin. Dihydrokaempferol + [Reduced NADPH---hemoprotein reductase] + Oxygen <=> Taxifolin + [Oxidized NADPH---hemoprotein reductase] + H2O (R03124, EC 1.14.14.81, 1.14.14.82). Catalysed by flavonoid 3'-monooxygenase: 104597960, 104598992; flavonoid 3',5'-hydroxylase: 104590491, 104590495.
* Dihydrokaempferol <=> Kaempferol. Dihydrokaempferol + 2-Oxoglutarate + Oxygen <=> Kaempferol + Succinate + CO2 + H2O (R03126, EC 1.14.20.6). Catalysed by flavonol synthase: 104596714, 104608517, 104609672, 104609673.
* Kaempferol <=> Quercetin. Kaempferol + [Reduced NADPH---hemoprotein reductase] + Oxygen <=> Quercetin + [Oxidized NADPH---hemoprotein reductase] + H2O (R06538, EC 1.14.14.81, 1.14.14.82). Catalysed by flavonoid 3'-monooxygenase: 104597960, 104598992; flavonoid 3',5'-hydroxylase: 104590491, 104590495.
* Kaempferol 3-O-glucoside <=> Kaempferol 3-O-beta-D-glucosyl-(1->2)-beta-D-glucoside. Kaempferol 3-O-glucoside + UDP-glucose <=> Kaempferol 3-O-beta-D-glucosyl-(1->2)-beta-D-glucoside + UDP (R06804, EC 2.4.1.239). Catalysed by flavonol-3-O-glucoside/galactoside glucosyltransferase: 104589101, 104599616, 104600902, 104612163.
* Kaempferol-3-O-galactoside <=> Kaempferol 3-O-beta-D-glucosylgalactoside. Kaempferol-3-O-galactoside + UDP-glucose <=> Kaempferol 3-O-beta-D-glucosylgalactoside + UDP (R08128, EC 2.4.1.-). Catalysed by flavonol-3-O-glucoside/galactoside glucosyltransferase: 104589101, 104599616, 104600902, 104612163.
* cis-3,4-Leucopelargonidin <=> Dihydrokaempferol. cis-3,4-Leucopelargonidin + 2-Oxoglutarate + Oxygen <=> Dihydrokaempferol + Succinate + CO2 + H2O (R06540, EC 1.14.20.4). Catalysed by anthocyanidin synthase: 104596228, 104596229.
* cis-3,4-Leucopelargonidin <=> Afzelechin. cis-3,4-Leucopelargonidin + NADPH + H+ <=> Afzelechin + NADP+ + H2O (R06615, EC 1.17.1.3). Catalysed by leucoanthocyanidin reductase: 104601230, 104603047.
* Pelargonidin <=> Pelargonidin 3-O-glucoside. Pelargonidin + UDP-glucose <=> Pelargonidin 3-O-glucoside + UDP (R06534, EC 2.4.1.115). Catalysed by anthocyanidin 3-O-glucosyltransferase: 104603221, 104605389, 104611375, 104613452, 104613453.
* Fe-coproporphyrin III <=> Coproporphyrin III. Fe-coproporphyrin III + 2 H+ <=> Coproporphyrin III + Fe2+ (R11329, EC 4.99.1.9). Catalysed by protoporphyrin/coproporphyrin ferrochelatase: FC2, 104600654, FC1.
* Aminofructose 6-phosphate <=> Iminoerythrose 4-phosphate. Aminofructose 6-phosphate + D-Ribose 5-phosphate <=> Iminoerythrose 4-phosphate + Sedoheptulose 7-phosphate (R06590, EC 2.2.1.1). Catalysed by transketolase: 104602251, 104611478.
* Cadaverine <=> 5-Aminopentanal. Cadaverine + H2O + Oxygen <=> 5-Aminopentanal + Ammonia + Hydrogen peroxide (R06740, EC 1.4.3.21). Catalysed by primary-amine oxidase: 104591482, 104593101, 104596514, 104602256, 104611496.
* AMP <=> ADP. ADP + H2O <=> AMP + Orthophosphate (R00122, EC 3.6.1.5). Catalysed by apyrase: 104589665, 104597560, 104598126; apyrase: 104589842.
* AMP <=> ADP. ATP + AMP <=> 2 ADP (R00127, EC 2.7.4.3). Catalysed by adenylate kinase: AMK2 (104586485), 104588527, 104591668, 104591677, 104592937, 104594720, 104599336; adenylate kinase: AAK6 (104605854), 104606689.
* AMP <=> IMP. AMP + H2O <=> IMP + Ammonia (R00181, EC 3.5.4.6). Catalysed by AMP deaminase: 104594931, 104602568, 104608057.
* IMP <=> 1-(5'-Phosphoribosyl)-5-formamido-4-imidazolecarboxamide. IMP + H2O <=> 1-(5'-Phosphoribosyl)-5-formamido-4-imidazolecarboxamide (R01127, EC 3.5.4.10). Catalysed by phosphoribosylaminoimidazolecarboxamide formyltransferase / IMP cyclohydrolase: 104611013.
* IMP <=> Xanthosine 5'-phosphate. IMP + NAD+ + H2O <=> Xanthosine 5'-phosphate + NADH + H+ (R01130, EC 1.1.1.205). Catalysed by IMP dehydrogenase: 104613005.
* Xanthosine 5'-phosphate <=> Xanthine. Xanthosine 5'-phosphate + Diphosphate <=> Xanthine + 5-Phospho-alpha-D-ribose 1-diphosphate (R02142, EC 2.4.2.8). Catalysed by hypoxanthine phosphoribosyltransferase: HGPT (104599979).
* Xanthosine 5'-phosphate <=> Xanthosine. Xanthosine 5'-phosphate + H2O <=> Xanthosine + Orthophosphate (R02719, EC 3.1.3.5). Catalysed by 5'/3'-nucleotidase: 104586648, 104596523, 104600684.
* L-Asparagine <=> L-Aspartate. L-Asparagine + H2O <=> L-Aspartate + Ammonia (R00485, EC 3.5.1.1). Catalysed by L-asparaginase / beta-aspartyl-peptidase: 104588131, ASPGA1 (104597874), 104607126.
* Sulfate <=> Adenylyl sulfate. ATP + Sulfate <=> Diphosphate + Adenylyl sulfate (R00529, EC 2.7.7.4). Catalysed by 3'-phosphoadenosine 5'-phosphosulfate synthase: APS2 (104587996), 104595898, 104598677, APS1 (104613237).

Name of this pathway: Biosynthesis of secondary metabolites - Nelumbo nucifera (sacred lotus)
KEGG pathway nnu01110
